ecModel (SysBioChalmers/EnzymeConstrained_humanModels): Pyrimidine metabolism (part 2 of 2)
Organism: Homo sapiens
277 reactions and 57 genes.

reaction | equation | compartment | EC | gene rule | PMID
HMR_4032No2: (No2) | pmet_HMR_4032 [cytosol] + 1.9841e-05 prot_P17812 [extracellular] → ADP [cytosol] + CTP [cytosol] + H+ [cytosol] + Pi [cytosol] | several | - | CTPS1 | -
arm_HMR_4194: (arm) | ATP + glutamine + H2O + UTP → pmet_HMR_4194 | cytosol | - | CTPS2 or CTPS1 | -
HMR_4194No1: (No1) | 1.9841e-05 prot_Q9NRF8 [extracellular] + pmet_HMR_4194 [cytosol] → ADP [cytosol] + CTP [cytosol] + glutamate [cytosol] + 2 H+ [cytosol] + Pi [cytosol] | several | - | CTPS2 | -
HMR_4194No2: (No2) | 1.9841e-05 prot_P17812 [extracellular] + pmet_HMR_4194 [cytosol] → ADP [cytosol] + CTP [cytosol] + glutamate [cytosol] + 2 H+ [cytosol] + Pi [cytosol] | several | - | CTPS1 | -
HMR_4006_REVNo2: (reversible) (No2) | 1.0522e-06 prot_Q9Y5B8 [extracellular] + pmet_HMR_4006_REV [cytosol] → ADP [cytosol] + UTP [cytosol] | several | - | NME7 | -
HMR_4006_REVNo3: (reversible) (No3) | 1.0522e-06 prot_O75414 [extracellular] + pmet_HMR_4006_REV [cytosol] → ADP [cytosol] + UTP [cytosol] | several | - | NME6 | -
HMR_4006_REVNo4: (reversible) (No4) | 1.0522e-06 prot_P15531 [extracellular] + pmet_HMR_4006_REV [cytosol] → ADP [cytosol] + UTP [cytosol] | several | - | NME1 | -
HMR_4006_REVNo5: (reversible) (No5) | 1.0522e-06 prot_P22392 [extracellular] + pmet_HMR_4006_REV [cytosol] → ADP [cytosol] + UTP [cytosol] | several | - | NME2 | -
HMR_8072 | 2-deoxy-D-ribose-1-phosphate + H2O → deoxyribose + Pi | cytosol | - | - | -
arm_HMR_4030: (arm) | ADP + CTP → pmet_HMR_4030 | mitochondria | - | NME1-NME2 or NME3 or NME7 or NME6 or NME1 or NME2 | -
HMR_4030No1: (No1) | 1.213e-06 prot_Q13232 [extracellular] + pmet_HMR_4030 [mitochondria] → ATP [mitochondria] + CDP [mitochondria] | several | - | NME3 | -
arm_HMR_4030_REV: (reversible) (arm) | ATP + CDP → pmet_HMR_4030_REV | mitochondria | - | NME1-NME2 or NME3 or NME7 or NME6 or NME1 or NME2 | -
HMR_4030_REVNo1: (reversible) (No1) | 1.0522e-06 prot_Q13232 [extracellular] + pmet_HMR_4030_REV [mitochondria] → ADP [mitochondria] + CTP [mitochondria] | several | - | NME3 | -
HMR_4030_REVNo2: (reversible) (No2) | 1.0522e-06 prot_Q9Y5B8 [extracellular] + pmet_HMR_4030_REV [mitochondria] → ADP [mitochondria] + CTP [mitochondria] | several | - | NME7 | -
HMR_4030_REVNo3: (reversible) (No3) | 1.0522e-06 prot_O75414 [extracellular] + pmet_HMR_4030_REV [mitochondria] → ADP [mitochondria] + CTP [mitochondria] | several | - | NME6 | -
HMR_4030_REVNo4: (reversible) (No4) | 1.0522e-06 prot_P15531 [extracellular] + pmet_HMR_4030_REV [mitochondria] → ADP [mitochondria] + CTP [mitochondria] | several | - | NME1 | -
HMR_4030_REVNo5: (reversible) (No5) | 1.0522e-06 prot_P22392 [extracellular] + pmet_HMR_4030_REV [mitochondria] → ADP [mitochondria] + CTP [mitochondria] | several | - | NME2 | -
HMR_4030No2: (No2) | 1.213e-06 prot_Q9Y5B8 [extracellular] + pmet_HMR_4030 [mitochondria] → ATP [mitochondria] + CDP [mitochondria] | several | - | NME7 | -
HMR_4030No3: (No3) | 1.213e-06 prot_O75414 [extracellular] + pmet_HMR_4030 [mitochondria] → ATP [mitochondria] + CDP [mitochondria] | several | - | NME6 | -
HMR_4030No4: (No4) | 1.213e-06 prot_P15531 [extracellular] + pmet_HMR_4030 [mitochondria] → ATP [mitochondria] + CDP [mitochondria] | several | - | NME1 | -
HMR_4030No5: (No5) | 1.213e-06 prot_P22392 [extracellular] + pmet_HMR_4030 [mitochondria] → ATP [mitochondria] + CDP [mitochondria] | several | - | NME2 | -
arm_HMR_4670: (arm) | ADP + dCTP → pmet_HMR_4670 | cytosol | - | NME1-NME2 or NME3 or NME7 or NME6 or NME1 or NME2 | -
HMR_4670No1: (No1) | 1.9841e-07 prot_Q13232 [extracellular] + pmet_HMR_4670 [cytosol] → ATP [cytosol] + dCDP [cytosol] | several | - | NME3 | -
HMR_4512No1: (No1) | ADP [cytosol] + dCDP [cytosol] + 1.4775e-06 prot_P30085 [extracellular] → ATP [cytosol] + dCMP [cytosol] | several | - | CMPK1 | -
arm_HMR_4510: (arm) | dCMP + H2O → pmet_HMR_4510 | cytosol | - | NT5C2 or NT5C3A or NT5C or NT5E or NT5C3B or RBAK or NT5M | -
HMR_4510No1: (No1) | 9.6117e-07 prot_P49902 [extracellular] + pmet_HMR_4510 [cytosol] → deoxycytidine [cytosol] + Pi [cytosol] | several | - | NT5C2 | -
HMR_4513No1: (No1) | ATP [cytosol] + deoxycytidine [cytosol] + 0.00069444 prot_P27707 [extracellular] → ADP [cytosol] + dCMP [cytosol] + H+ [cytosol] | several | - | DCK | -
HMR_4512_REVNo1: (reversible) (No1) | ATP [cytosol] + dCMP [cytosol] + 3.8052e-06 prot_P30085 [extracellular] → ADP [cytosol] + dCDP [cytosol] | several | - | CMPK1 | -
arm_HMR_4670_REV: (reversible) (arm) | ATP + dCDP → pmet_HMR_4670_REV | cytosol | - | NME1-NME2 or NME3 or NME7 or NME6 or NME1 or NME2 | -
HMR_4670_REVNo1: (reversible) (No1) | 1.0522e-06 prot_Q13232 [extracellular] + pmet_HMR_4670_REV [cytosol] → ADP [cytosol] + dCTP [cytosol] | several | - | NME3 | -
HMR_4670_REVNo2: (reversible) (No2) | 1.0522e-06 prot_Q9Y5B8 [extracellular] + pmet_HMR_4670_REV [cytosol] → ADP [cytosol] + dCTP [cytosol] | several | - | NME7 | -
HMR_4670_REVNo3: (reversible) (No3) | 1.0522e-06 prot_O75414 [extracellular] + pmet_HMR_4670_REV [cytosol] → ADP [cytosol] + dCTP [cytosol] | several | - | NME6 | -
HMR_4670_REVNo4: (reversible) (No4) | 1.0522e-06 prot_P15531 [extracellular] + pmet_HMR_4670_REV [cytosol] → ADP [cytosol] + dCTP [cytosol] | several | - | NME1 | -
HMR_4670_REVNo5: (reversible) (No5) | 1.0522e-06 prot_P22392 [extracellular] + pmet_HMR_4670_REV [cytosol] → ADP [cytosol] + dCTP [cytosol] | several | - | NME2 | -
HMR_4514No1: (No1) | deoxycytidine [cytosol] + H2O [cytosol] + 3.7639e-07 prot_P32320 [extracellular] → deoxyuridine [cytosol] + NH3 [cytosol] | several | - | CDA | -
HMR_6623No1: (No1) | deoxyuridine [cytosol] + dGTP [cytosol] + 5.2411e-05 prot_P04183 [extracellular] → dGDP [cytosol] + dUMP [cytosol] + H+ [cytosol] | several | - | TK1 | -
arm_HMR_4642: (arm) | dUMP + H2O → pmet_HMR_4642 | cytosol | - | NT5C or NT5M | -
HMR_4642No1: (No1) | 2.8607e-07 prot_Q8TCD5 [extracellular] + pmet_HMR_4642 [cytosol] → deoxyuridine [cytosol] + Pi [cytosol] | several | - | NT5C | -
HMR_4642No2: (No2) | 2.8607e-07 prot_Q9NPB1 [extracellular] + pmet_HMR_4642 [cytosol] → deoxyuridine [cytosol] + Pi [cytosol] | several | - | NT5M | -
HMR_4644No1: (No1) | 5,10-methylene-THF [cytosol] + dUMP [cytosol] + 5.787e-06 prot_P04818 [extracellular] → dihydrofolate [cytosol] + dTMP [cytosol] | several | - | TYMS | -
HMR_4644_REVNo1: (reversible) (No1) | dihydrofolate [cytosol] + dTMP [cytosol] + 5.787e-06 prot_P04818 [extracellular] → 5,10-methylene-THF [cytosol] + dUMP [cytosol] | several | - | TYMS | -
arm_HMR_4056: (arm) | dTMP + H2O → pmet_HMR_4056 | cytosol | - | NT5C2 or NT5C3A or NT5C or NT5E or NT5C3B or RBAK or NT5M | -
HMR_4056No1: (No1) | 9.6117e-07 prot_P49902 [extracellular] + pmet_HMR_4056 [cytosol] → Pi [cytosol] + thymidine [cytosol] | several | - | NT5C2 | -
arm_HMR_4485_REV: (reversible) (arm) | Pi + thymidine → pmet_HMR_4485_REV | cytosol | - | TYMP or PNP | -
HMR_4485_REVNo1: (reversible) (No1) | 3.3875e-05 prot_P19971 [extracellular] + pmet_HMR_4485_REV [cytosol] → 2-deoxy-D-ribose-1-phosphate [cytosol] + thymine [cytosol] | several | - | TYMP | -
arm_HMR_4485: (arm) | 2-deoxy-D-ribose-1-phosphate + thymine → pmet_HMR_4485 | cytosol | - | TYMP or PNP | -
HMR_4485No1: (No1) | 3.3875e-05 prot_P19971 [extracellular] + pmet_HMR_4485 [cytosol] → Pi [cytosol] + thymidine [cytosol] | several | - | TYMP | -
HMR_4485No2: (No2) | 2.5253e-06 prot_P00491 [extracellular] + pmet_HMR_4485 [cytosol] → Pi [cytosol] + thymidine [cytosol] | several | - | PNP | -
HMR_4470No1: (No1) | H+ [cytosol] + NADH [cytosol] + thymine [cytosol] + 0.00024958 prot_Q12882 [extracellular] → dihydrothymine [cytosol] + NAD+ [cytosol] | several | - | DPYD | -
HMR_4472No1: (No1) | H+ [cytosol] + NADPH [cytosol] + thymine [cytosol] + 0.00024958 prot_Q12882 [extracellular] → dihydrothymine [cytosol] + NADP+ [cytosol] | several | - | DPYD | -
HMR_4485_REVNo2: (reversible) (No2) | 2.5253e-06 prot_P00491 [extracellular] + pmet_HMR_4485_REV [cytosol] → 2-deoxy-D-ribose-1-phosphate [cytosol] + thymine [cytosol] | several | - | PNP | -
HMR_4056No2: (No2) | 9.6117e-07 prot_Q9H0P0 [extracellular] + pmet_HMR_4056 [cytosol] → Pi [cytosol] + thymidine [cytosol] | several | - | NT5C3A | -
HMR_4056No3: (No3) | 4.5687e-05 prot_Q8TCD5 [extracellular] + pmet_HMR_4056 [cytosol] → Pi [cytosol] + thymidine [cytosol] | several | - | NT5C | -
HMR_4056No4: (No4) | 9.6117e-07 prot_P21589 [extracellular] + pmet_HMR_4056 [cytosol] → Pi [cytosol] + thymidine [cytosol] | several | - | NT5E | -
HMR_4056No5: (No5) | 9.6117e-07 prot_Q969T7 [extracellular] + pmet_HMR_4056 [cytosol] → Pi [cytosol] + thymidine [cytosol] | several | - | NT5C3B | -
HMR_4056No6: (No6) | 9.6117e-07 prot_Q9NYW8 [extracellular] + pmet_HMR_4056 [cytosol] → Pi [cytosol] + thymidine [cytosol] | several | - | RBAK | -
HMR_4056No7: (No7) | 4.5687e-05 prot_Q9NPB1 [extracellular] + pmet_HMR_4056 [cytosol] → Pi [cytosol] + thymidine [cytosol] | several | - | NT5M | -
HMR_4637_REVNo1: (reversible) (No1) | ATP [cytosol] + dTMP [cytosol] + 9.2593e-05 prot_P23919 [extracellular] → ADP [cytosol] + dTDP [cytosol] | several | - | DTYMK | -
HMR_4637No1: (No1) | ADP [cytosol] + dTDP [cytosol] + 5.787e-05 prot_P23919 [extracellular] → ATP [cytosol] + dTMP [cytosol] | several | - | DTYMK | -
HMR_6627No1: (No1) | dTDP [cytosol] + H+ [cytosol] + PEP [cytosol] + 2.3501e-07 prot_P14618 [extracellular] → dTTP [cytosol] + pyruvate [cytosol] | several | - | PKM | -
arm_HMR_6614: (arm) | dADP + dTTP → pmet_HMR_6614 | cytosol | - | NME1-NME2 or NME3 or NME7 or NME6 or NME1 or NME2 | -
HMR_6614No1: (No1) | 1.9841e-07 prot_Q13232 [extracellular] + pmet_HMR_6614 [cytosol] → dATP [cytosol] + dTDP [cytosol] | several | - | NME3 | -
arm_HMR_6614_REV: (reversible) (arm) | dATP + dTDP → pmet_HMR_6614_REV | cytosol | - | NME1-NME2 or NME3 or NME7 or NME6 or NME1 or NME2 | -
HMR_6614_REVNo1: (reversible) (No1) | 2.0886e-05 prot_Q13232 [extracellular] + pmet_HMR_6614_REV [cytosol] → dADP [cytosol] + dTTP [cytosol] | several | - | NME3 | -
arm_HMR_4635: (arm) | ADP + dTTP → pmet_HMR_4635 | cytosol | - | NME1-NME2 or NME3 or NME7 or NME6 or NME1 or NME2 | -
HMR_4635No1: (No1) | 1.9841e-07 prot_Q13232 [extracellular] + pmet_HMR_4635 [cytosol] → ATP [cytosol] + dTDP [cytosol] | several | - | NME3 | -
arm_HMR_4635_REV: (reversible) (arm) | ATP + dTDP → pmet_HMR_4635_REV | cytosol | - | NME1-NME2 or NME3 or NME7 or NME6 or NME1 or NME2 | -
HMR_4635_REVNo1: (reversible) (No1) | 2.0886e-05 prot_Q13232 [extracellular] + pmet_HMR_4635_REV [cytosol] → ADP [cytosol] + dTTP [cytosol] | several | - | NME3 | -
HMR_6627_REVNo1: (reversible) (No1) | dTTP [cytosol] + pyruvate [cytosol] + 2.3501e-07 prot_P14618 [extracellular] → dTDP [cytosol] + H+ [cytosol] + PEP [cytosol] | several | - | PKM | -
HMR_4210No1: (No1) | H+ [cytosol] + PEP [cytosol] + UDP [cytosol] + 2.3501e-07 prot_P14618 [extracellular] → pyruvate [cytosol] + UTP [cytosol] | several | - | PKM | -
HMR_4635_REVNo2: (reversible) (No2) | 2.0886e-05 prot_Q9Y5B8 [extracellular] + pmet_HMR_4635_REV [cytosol] → ADP [cytosol] + dTTP [cytosol] | several | - | NME7 | -
HMR_4635_REVNo3: (reversible) (No3) | 2.0886e-05 prot_O75414 [extracellular] + pmet_HMR_4635_REV [cytosol] → ADP [cytosol] + dTTP [cytosol] | several | - | NME6 | -
HMR_4635_REVNo4: (reversible) (No4) | 2.0886e-05 prot_P15531 [extracellular] + pmet_HMR_4635_REV [cytosol] → ADP [cytosol] + dTTP [cytosol] | several | - | NME1 | -
HMR_4635_REVNo5: (reversible) (No5) | 2.0886e-05 prot_P22392 [extracellular] + pmet_HMR_4635_REV [cytosol] → ADP [cytosol] + dTTP [cytosol] | several | - | NME2 | -
HMR_4635No2: (No2) | 1.9841e-07 prot_Q9Y5B8 [extracellular] + pmet_HMR_4635 [cytosol] → ATP [cytosol] + dTDP [cytosol] | several | - | NME7 | -
HMR_4635No3: (No3) | 1.9841e-07 prot_O75414 [extracellular] + pmet_HMR_4635 [cytosol] → ATP [cytosol] + dTDP [cytosol] | several | - | NME6 | -
HMR_4635No4: (No4) | 1.9841e-07 prot_P15531 [extracellular] + pmet_HMR_4635 [cytosol] → ATP [cytosol] + dTDP [cytosol] | several | - | NME1 | -
HMR_4635No5: (No5) | 1.9841e-07 prot_P22392 [extracellular] + pmet_HMR_4635 [cytosol] → ATP [cytosol] + dTDP [cytosol] | several | - | NME2 | -
HMR_6614_REVNo2: (reversible) (No2) | 2.0886e-05 prot_Q9Y5B8 [extracellular] + pmet_HMR_6614_REV [cytosol] → dADP [cytosol] + dTTP [cytosol] | several | - | NME7 | -
HMR_6614_REVNo3: (reversible) (No3) | 2.0886e-05 prot_O75414 [extracellular] + pmet_HMR_6614_REV [cytosol] → dADP [cytosol] + dTTP [cytosol] | several | - | NME6 | -
HMR_6614_REVNo4: (reversible) (No4) | 2.0886e-05 prot_P15531 [extracellular] + pmet_HMR_6614_REV [cytosol] → dADP [cytosol] + dTTP [cytosol] | several | - | NME1 | -
HMR_6614_REVNo5: (reversible) (No5) | 2.0886e-05 prot_P22392 [extracellular] + pmet_HMR_6614_REV [cytosol] → dADP [cytosol] + dTTP [cytosol] | several | - | NME2 | -
HMR_6614No2: (No2) | 1.9841e-07 prot_Q9Y5B8 [extracellular] + pmet_HMR_6614 [cytosol] → dATP [cytosol] + dTDP [cytosol] | several | - | NME7 | -
HMR_6614No3: (No3) | 1.9841e-07 prot_O75414 [extracellular] + pmet_HMR_6614 [cytosol] → dATP [cytosol] + dTDP [cytosol] | several | - | NME6 | -
HMR_6614No4: (No4) | 1.9841e-07 prot_P15531 [extracellular] + pmet_HMR_6614 [cytosol] → dATP [cytosol] + dTDP [cytosol] | several | - | NME1 | -
HMR_6614No5: (No5) | 1.9841e-07 prot_P22392 [extracellular] + pmet_HMR_6614 [cytosol] → dATP [cytosol] + dTDP [cytosol] | several | - | NME2 | -
HMR_4510No2: (No2) | 9.6117e-07 prot_Q9H0P0 [extracellular] + pmet_HMR_4510 [cytosol] → deoxycytidine [cytosol] + Pi [cytosol] | several | - | NT5C3A | -
HMR_4510No3: (No3) | 2.8607e-07 prot_Q8TCD5 [extracellular] + pmet_HMR_4510 [cytosol] → deoxycytidine [cytosol] + Pi [cytosol] | several | - | NT5C | -
HMR_4510No4: (No4) | 9.6117e-07 prot_P21589 [extracellular] + pmet_HMR_4510 [cytosol] → deoxycytidine [cytosol] + Pi [cytosol] | several | - | NT5E | -
HMR_4510No5: (No5) | 9.6117e-07 prot_Q969T7 [extracellular] + pmet_HMR_4510 [cytosol] → deoxycytidine [cytosol] + Pi [cytosol] | several | - | NT5C3B | -
HMR_4510No6: (No6) | 2.8607e-07 prot_Q9NYW8 [extracellular] + pmet_HMR_4510 [cytosol] → deoxycytidine [cytosol] + Pi [cytosol] | several | - | RBAK | -
HMR_4510No7: (No7) | 2.8607e-07 prot_Q9NPB1 [extracellular] + pmet_HMR_4510 [cytosol] → deoxycytidine [cytosol] + Pi [cytosol] | several | - | NT5M | -
HMR_4670No2: (No2) | 1.9841e-07 prot_Q9Y5B8 [extracellular] + pmet_HMR_4670 [cytosol] → ATP [cytosol] + dCDP [cytosol] | several | - | NME7 | -
HMR_4670No3: (No3) | 1.9841e-07 prot_O75414 [extracellular] + pmet_HMR_4670 [cytosol] → ATP [cytosol] + dCDP [cytosol] | several | - | NME6 | -
HMR_4670No4: (No4) | 1.9841e-07 prot_P15531 [extracellular] + pmet_HMR_4670 [cytosol] → ATP [cytosol] + dCDP [cytosol] | several | - | NME1 | -
HMR_4670No5: (No5) | 1.9841e-07 prot_P22392 [extracellular] + pmet_HMR_4670 [cytosol] → ATP [cytosol] + dCDP [cytosol] | several | - | NME2 | -
arm_HMR_6615: (arm) | dADP + dTTP → pmet_HMR_6615 | mitochondria | - | NME1-NME2 or NME3 or NME7 or NME6 or NME1 or NME2 | -
HMR_6615No1: (No1) | 1.9841e-07 prot_Q13232 [extracellular] + pmet_HMR_6615 [mitochondria] → dATP [mitochondria] + dTDP [mitochondria] | several | - | NME3 | -
arm_HMR_6615_REV: (reversible) (arm) | dATP + dTDP → pmet_HMR_6615_REV | mitochondria | - | NME1-NME2 or NME3 or NME7 or NME6 or NME1 or NME2 | -
HMR_6615_REVNo1: (reversible) (No1) | 2.0886e-05 prot_Q13232 [extracellular] + pmet_HMR_6615_REV [mitochondria] → dADP [mitochondria] + dTTP [mitochondria] | several | - | NME3 | -
HMR_6612No1: (No1) | dADP [mitochondria] + dTDP [mitochondria] + 5.787e-05 prot_P23919 [extracellular] → dATP [mitochondria] + dTMP [mitochondria] | several | - | DTYMK | -
HMR_6612_REVNo1: (reversible) (No1) | dATP [mitochondria] + dTMP [mitochondria] + 9.2593e-05 prot_P23919 [extracellular] → dADP [mitochondria] + dTDP [mitochondria] | several | - | DTYMK | -
arm_HMR_4484: (arm) | dTMP + H2O → pmet_HMR_4484 | mitochondria | - | NT5C2 or NT5C3A or NT5C or NT5E or NT5C3B or RBAK or NT5M | -
HMR_4484No1: (No1) | 9.6117e-07 prot_P49902 [extracellular] + pmet_HMR_4484 [mitochondria] → Pi [mitochondria] + thymidine [mitochondria] | several | - | NT5C2 | -
HMR_4484No2: (No2) | 9.6117e-07 prot_Q9H0P0 [extracellular] + pmet_HMR_4484 [mitochondria] → Pi [mitochondria] + thymidine [mitochondria] | several | - | NT5C3A | -
HMR_4484No3: (No3) | 4.5687e-05 prot_Q8TCD5 [extracellular] + pmet_HMR_4484 [mitochondria] → Pi [mitochondria] + thymidine [mitochondria] | several | - | NT5C | -
HMR_4484No4: (No4) | 9.6117e-07 prot_P21589 [extracellular] + pmet_HMR_4484 [mitochondria] → Pi [mitochondria] + thymidine [mitochondria] | several | - | NT5E | -
HMR_4484No5: (No5) | 9.6117e-07 prot_Q969T7 [extracellular] + pmet_HMR_4484 [mitochondria] → Pi [mitochondria] + thymidine [mitochondria] | several | - | NT5C3B | -
HMR_4484No6: (No6) | 9.6117e-07 prot_Q9NYW8 [extracellular] + pmet_HMR_4484 [mitochondria] → Pi [mitochondria] + thymidine [mitochondria] | several | - | RBAK | -
HMR_4484No7: (No7) | 4.5687e-05 prot_Q9NPB1 [extracellular] + pmet_HMR_4484 [mitochondria] → Pi [mitochondria] + thymidine [mitochondria] | several | - | NT5M | -
DTMPKmNo1: DTMP Kinase in Mitochondria (No1) | ATP [mitochondria] + dTMP [mitochondria] + 9.2593e-05 prot_P23919 [extracellular] → ADP [mitochondria] + dTDP [mitochondria] | several | - | DTYMK | -
HMR_6615_REVNo2: (reversible) (No2) | 2.0886e-05 prot_Q9Y5B8 [extracellular] + pmet_HMR_6615_REV [mitochondria] → dADP [mitochondria] + dTTP [mitochondria] | several | - | NME7 | -
HMR_6615_REVNo3: (reversible) (No3) | 2.0886e-05 prot_O75414 [extracellular] + pmet_HMR_6615_REV [mitochondria] → dADP [mitochondria] + dTTP [mitochondria] | several | - | NME6 | -
HMR_6615_REVNo4: (reversible) (No4) | 2.0886e-05 prot_P15531 [extracellular] + pmet_HMR_6615_REV [mitochondria] → dADP [mitochondria] + dTTP [mitochondria] | several | - | NME1 | -
HMR_6615_REVNo5: (reversible) (No5) | 2.0886e-05 prot_P22392 [extracellular] + pmet_HMR_6615_REV [mitochondria] → dADP [mitochondria] + dTTP [mitochondria] | several | - | NME2 | -
HMR_6615No2: (No2) | 1.9841e-07 prot_Q9Y5B8 [extracellular] + pmet_HMR_6615 [mitochondria] → dATP [mitochondria] + dTDP [mitochondria] | several | - | NME7 | -
HMR_6615No3: (No3) | 1.9841e-07 prot_O75414 [extracellular] + pmet_HMR_6615 [mitochondria] → dATP [mitochondria] + dTDP [mitochondria] | several | - | NME6 | -
HMR_6615No4: (No4) | 1.9841e-07 prot_P15531 [extracellular] + pmet_HMR_6615 [mitochondria] → dATP [mitochondria] + dTDP [mitochondria] | several | - | NME1 | -
HMR_6615No5: (No5) | 1.9841e-07 prot_P22392 [extracellular] + pmet_HMR_6615 [mitochondria] → dATP [mitochondria] + dTDP [mitochondria] | several | - | NME2 | -
arm_HMR_6616: (arm) | dADP + dTTP → pmet_HMR_6616 | nucleus | - | NME1-NME2 or NME3 or NME7 or NME6 or NME1 or NME2 | -
HMR_6616No1: (No1) | 1.9841e-07 prot_Q13232 [extracellular] + pmet_HMR_6616 [nucleus] → dATP [nucleus] + dTDP [nucleus] | several | - | NME3 | -
arm_HMR_6616_REV: (reversible) (arm) | dATP + dTDP → pmet_HMR_6616_REV | nucleus | - | NME1-NME2 or NME3 or NME7 or NME6 or NME1 or NME2 | -
HMR_6616_REVNo1: (reversible) (No1) | 2.0886e-05 prot_Q13232 [extracellular] + pmet_HMR_6616_REV [nucleus] → dADP [nucleus] + dTTP [nucleus] | several | - | NME3 | -
HMR_6616_REVNo2: (reversible) (No2) | 2.0886e-05 prot_Q9Y5B8 [extracellular] + pmet_HMR_6616_REV [nucleus] → dADP [nucleus] + dTTP [nucleus] | several | - | NME7 | -
HMR_6616_REVNo3: (reversible) (No3) | 2.0886e-05 prot_O75414 [extracellular] + pmet_HMR_6616_REV [nucleus] → dADP [nucleus] + dTTP [nucleus] | several | - | NME6 | -
HMR_6616_REVNo4: (reversible) (No4) | 2.0886e-05 prot_P15531 [extracellular] + pmet_HMR_6616_REV [nucleus] → dADP [nucleus] + dTTP [nucleus] | several | - | NME1 | -
HMR_6616_REVNo5: (reversible) (No5) | 2.0886e-05 prot_P22392 [extracellular] + pmet_HMR_6616_REV [nucleus] → dADP [nucleus] + dTTP [nucleus] | several | - | NME2 | -
HMR_6616No2: (No2) | 1.9841e-07 prot_Q9Y5B8 [extracellular] + pmet_HMR_6616 [nucleus] → dATP [nucleus] + dTDP [nucleus] | several | - | NME7 | -
HMR_6616No3: (No3) | 1.9841e-07 prot_O75414 [extracellular] + pmet_HMR_6616 [nucleus] → dATP [nucleus] + dTDP [nucleus] | several | - | NME6 | -
HMR_6616No4: (No4) | 1.9841e-07 prot_P15531 [extracellular] + pmet_HMR_6616 [nucleus] → dATP [nucleus] + dTDP [nucleus] | several | - | NME1 | -
HMR_6616No5: (No5) | 1.9841e-07 prot_P22392 [extracellular] + pmet_HMR_6616 [nucleus] → dATP [nucleus] + dTDP [nucleus] | several | - | NME2 | -
r0410No1: 2-Deoxyguanosine 5-Triphosphate Pyrophosphohydrolase (No1) | H2O + dGTP + 4.2735e-07 prot_Q9BY32 → H+ + PPi + dGMP | extracellular | - | ITPA | -
r0410_REVNo1: 2-Deoxyguanosine 5-Triphosphate Pyrophosphohydrolase (reversible) (No1) | H+ + PPi + dGMP + 4.2735e-07 prot_Q9BY32 → H2O + dGTP | extracellular | - | ITPA | -
r0494No1: DTDP Diphosphohydrolase (No1) | H2O + dTDP + 2.0949e-07 prot_P49961 → H+ + Pi + dTMP | extracellular | - | ENTPD1 | -
r0494_REVNo1: DTDP Diphosphohydrolase (reversible) (No1) | H+ + Pi + dTMP + 2.0949e-07 prot_P49961 → H2O + dTDP | extracellular | - | ENTPD1 | -
r0497_REVNo1: DTTP Nucleotidohydrolase (reversible) (No1) | H+ + Pi + dTDP + 2.0949e-07 prot_P49961 → H2O + dTTP | extracellular | - | ENTPD1 | -
r0497No1: DTTP Nucleotidohydrolase (No1) | H2O + dTTP + 9.7775e-08 prot_P49961 → H+ + Pi + dTDP | extracellular | - | ENTPD1 | -